Energy Metabolism in an organism or community that the file does not name
Subsystem of 761_or_mb1_mdr_rdr_dp_mb2_lib_bz_fix (JorgeAEP/JorgeEspejel_MasterThesis), a genome-scale metabolic model of an organism or community that the file does not name. It holds 4 reactions and 3 genes.
The model file names no subsystems; reactions are grouped by the subsystem or pathway that their identifiers have in BiGG, VMH, KEGG or MetaCyc, so a group may be only a fragment of its pathway.

reaction | equation | compartment | EC | gene rule | PMID
CYOO2pp: Cytochrome-c oxidase (2 protons translocated) periplasm | 2 Ferrocytochrome C [cytosol] + 4 H+ [cytosol] + 0.5 O2 [cytosol] → 2 Ferricytochrome c [cytosol] + H2O [cytosol] + 2 H+ [periplasm] | several | 1.9.3.1 | - | -
CYTBCYTC: Cytochrome b Cytochrome c electron transfer | Ferrocytochrome c C42H53FeN8O6S2 + Ferricytochrome c ⇌ Ferricytochrome b + Ferrocytochrome C | cytosol | - | CMKDEE_00861 | -
CYTBMQOR2pp: Cytochrome b Menaquinone oxidoreductase | Menaquinol 8 [cytosol] + 2 Ferricytochrome b [cytosol] → Menaquinone 8 [cytosol] + 2 H+ [periplasm] + 2 Ferrocytochrome c C42H53FeN8O6S2 [cytosol] | several | - | CMKDEE_00371 | -
HYD2: Hydrogenase (menaquinone8: 2 protons) | Hydrogen [cytosol] + 2 H+ [cytosol] + Menaquinone 8 [cytosol] → 2 H+ [extracellular space] + Menaquinol 8 [cytosol] | several | - | CMKDEE_00922 | -

Genes: CMKDEE_00861, CMKDEE_00371, CMKDEE_00922